Ubiquinone and other terpenoid-quinone biosynthesis in Ruminococcus callidus (metagenomic species pangenome msp_0262)
Subsystem of Gut microbiome atlas model msp_0262, a genome-scale metabolic model of Ruminococcus callidus (metagenomic species pangenome msp_0262). It holds 11 reactions.
The model file names no subsystems; reactions are grouped by the subsystem or pathway that their identifiers have in BiGG, VMH, KEGG or MetaCyc, so a group may be only a fragment of its pathway.

reaction | equation | compartment | EC | gene rule | PMID
rxn00527: L-Tyrosine:2-oxoglutarate aminotransferase | 2-Oxoglutarate + L-Tyrosine ⇌ L-Glutamate + p-hydroxyphenylpyruvate | cytosol | 2.6.1.1, 2.6.1.1, 2.6.1.9, 2.6.1.5, 2.6.1.57, 2.6.1.9 | - | -
rxn03395: 2-octaprenyl-6-hydroxyphenol methylase | S-Adenosyl-L-methionine + 2-Octaprenyl-6-hydroxyphenol → S-Adenosyl-homocysteine + H+ + 2-Octaprenyl-6-methoxyphenol | cytosol | 2.1.1.64 | - | -
rxn11946: 3-demethylubiquinone-9 3-o-methyltransferase | S-Adenosyl-L-methionine + 2-Octaprenyl-3-methyl-5-hydroxy-6-methoxy-1,4-benzoquinone ⇌ S-Adenosyl-homocysteine + Ubiquinone-8 | cytosol | 2.1.1.64 | - | -
rxn14029: S-adenosyl-L-methionine:3-polyprenylcatechol 1-O-methyltransferase | S-Adenosyl-L-methionine + 3-Polyprenylcatechol ⇌ S-Adenosyl-homocysteine + 2-Polyprenyl-6-methoxyphenol | cytosol | 2.1.1.- | - | -
rxn03397 | S-Adenosyl-L-methionine + 2-Octaprenyl-6-methoxy-1,4-benzoquinone → S-Adenosyl-homocysteine + H+ + 2-Octaprenyl-3-methyl-6-methoxy-1,4-benzoquinone | cytosol | 2.1.1.- | - | -
rxn04674 | S-Adenosyl-L-methionine + Demethylphylloquinone → S-Adenosyl-homocysteine + H+ + Vitamin K1 | cytosol | 2.1.1.- | - | -
rxn05004: S-adenosyl-L-methionine:gamma-tocopherol 5-O-methyltransferase | S-Adenosyl-L-methionine + gamma-Tocopherol → S-Adenosyl-homocysteine + H+ + Vitamin E | cytosol | 2.1.1.95 | - | -
rxn05024 | H+ + Succinylbenzoyl-CoA → H2O + 1,4-Dihydroxy-2-naphthoyl-CoA | cytosol | 4.1.3.36 | - | -
rxn06831: s-adenosylmethione:2-demethylmenaquinol methyltransferase | S-Adenosyl-L-methionine + H+ + 2dmmq7 → S-Adenosyl-homocysteine + mql7 | cytosol | 2.1.1.- | - | -
rxn07335 | S-Adenosyl-L-methionine + delta-Tocopherol → S-Adenosyl-homocysteine + H+ + beta-Tocopherol | cytosol | 2.1.1.95 | - | -
rxn11702: 2-succinyl-5-enolpyruvyl-6-hydroxy-3-cyclohexene-1-carboxylate | 2-Oxoglutarate + H+ + Isochorismate → CO2 + 2-Succinyl-5-enolpyruvyl-6-hydroxy-3-cyclohexene-1-carboxylate | cytosol | 2.2.1.9 | - | -